Pathway: Cysteine and methionine metabolism - Chlamydia abortus S26/3
KEGG pathway cab00270
Organism: Chlamydia abortus S26/3 (Prokaryotes > Bacteria > Chlamydiota > Chlamydia)
The steps and any description are KEGG's general ones. This genome's genes are matched to them by orthology.
Class: Metabolism > Amino acid metabolism

Reactions
  5'-Methylthioadenosine => S-Methyl-5-thio-D-ribose 1-phosphate. 5'-Methylthioadenosine + Orthophosphate <=> Adenine + S-Methyl-5-thio-D-ribose 1-phosphate (R01402, EC 2.4.2.28). Catalysed by purine-nucleoside/S-methyl-5'-thioadenosine phosphorylase / adenosine deaminase: CAB408.
  L-Aspartate => 4-Phospho-L-aspartate. ATP + L-Aspartate <=> ADP + 4-Phospho-L-aspartate (R00480, EC 2.7.2.4). Catalysed by aspartate kinase: lysC (CAB678).
  4-Phospho-L-aspartate => L-Aspartate 4-semialdehyde. L-Aspartate 4-semialdehyde + Orthophosphate + NADP+ <=> 4-Phospho-L-aspartate + NADPH + H+ (R02291, EC 1.2.1.11). Catalysed by aspartate-semialdehyde dehydrogenase: asd (CAB679).
  3-Sulfino-L-alanine => 3-Sulfinylpyruvate. 3-Sulfino-L-alanine + 2-Oxoglutarate <=> 3-Sulfinylpyruvate + L-Glutamate (R02619, EC 2.6.1.1). Catalysed by aspartate aminotransferase: CAB005.
  L-Cysteine <=> Mercaptopyruvate. L-Cysteine + 2-Oxoglutarate <=> Mercaptopyruvate + Glutamate (R00896, EC 2.6.1.1). Catalysed by aspartate aminotransferase: CAB005.
  L-Cysteate <=> 3-Sulfopyruvate. L-Cysteate + 2-Oxoglutarate <=> 3-Sulfopyruvate + L-Glutamate (R02433, EC 2.6.1.1). Catalysed by aspartate aminotransferase: CAB005.
  (2R)-3-Sulfolactate <=> 3-Sulfopyruvate. (2R)-3-Sulfolactate + NAD+ <=> 3-Sulfopyruvate + NADH + H+ (R07136, EC 1.1.1.37). Catalysed by malate dehydrogenase: CAB701.
